One subsystem of Path2Models BMID000000140879, a genome-scale metabolic model of Wigglesworthia glossinidia brevipalpis: 1 reaction and 1 gene.
The model assigns no subsystems; reactions are grouped by the KEGG pathway of their KEGG reaction, so a group may be only a fragment of its pathway. Arrows are two-way because the pipeline did not curate directions.

- H(+) + diphosphate(3-) + AMP + (R)-pantothenate <=> beta-alanine zwitterion + ATP + (R)-pantoate in the intracellular. (R)-Pantoate:beta-alanine ligase (AMP-forming) (EC 6.3.2.1), encoded by WGLp448.

Subsystem: beta-Alanine metabolism